Anaplerotic Reactions in an organism or community that the file does not name
Subsystem of SRR9222056.asm1 (Gibbons-Lab/2021_microbiome_course_data), a genome-scale metabolic model of an organism or community that the file does not name. It holds 4 reactions and 4 genes.
The model file names no subsystems; reactions are grouped by the subsystem or pathway that their identifiers have in BiGG, VMH, KEGG or MetaCyc, so a group may be only a fragment of its pathway.

- L-Malate + Nicotinamide adenine dinucleotide -> CO2 + Nicotinamide adenine dinucleotide - reduced + Pyruvate in the cytosol. Malic enzyme (NAD) (EC 1.1.1.38, 1.1.1.39), encoded by k79_45_46. Rhea 12653, 12654; KEGG R00214; MetaNetX MNXR101446.
- L-Malate + Nicotinamide adenine dinucleotide phosphate -> CO2 + Nicotinamide adenine dinucleotide phosphate - reduced + Pyruvate in the cytosol. Malic enzyme (NADP) (EC 1.1.1.40), encoded by k79_45_46. Rhea 18253, 18254; KEGG R00216; MetaNetX MNXR101443.
- H2O + Diphosphate -> H+ + 2 Phosphate in the cytosol. Inorganic diphosphatase (EC 3.6.1.1), encoded by k79_158_48 or k79_20_4 or k79_71_41. Rhea 24576, 24577; KEGG R00004; MetaNetX MNXR100808.
- H2O + Inorganic triphosphate -> H+ + Phosphate + Diphosphate in the cytosol. Inorganic triphosphatase (EC 3.6.1.25), encoded by k79_158_48 or k79_20_4. Rhea 14157, 14158; KEGG R00138; MetaNetX MNXR103069.

Genes: k79_45_46, k79_158_48, k79_20_4, k79_71_41